Glutathione metabolism in Gardnerella vaginalis
Subsystem of 2702.174 (emmamglass/bacterialvaginosis_interactions), a genome-scale metabolic model of Gardnerella vaginalis. It holds 3 reactions and 2 genes.
The model file names no subsystems; reactions are grouped by the subsystem or pathway that their identifiers have in BiGG, VMH, KEGG or MetaCyc, so a group may be only a fragment of its pathway.
Gene identifiers with a prefix, such as dat:HRM2_06250, appear to be sequence matches in KEGG and can belong to other species.

reaction | equation | compartment | EC | gene rule | PMID
rxn12049_c: S-adenosylmethioninamine:cadaverine 3-aminopropyltransferase | Cadaverine + S-Adenosylmethioninamine ⇌ Aminopropylcadaverine + H+ + 5-Methylthioadenosine | cytosol | 2.5.1.16 | dat:HRM2_06250 | -
rxn31689_c: Cytosol Aminopeptidase | R-S-Cysteinylglycine + H2O ⇌ R-S-Alanine + Glycine | cytosol | 3.4.11.1, 3.4.11.2, 3.4.11.23 | gva:HMPREF0424_1149 | -
rxn32991_c: L-cysteinylglycine dipeptidase | Cys-Gly + H2O ⇌ Glycine + L-Cysteine | cytosol | 3.4.11.1, 3.4.11.2, 3.4.11.23 | gva:HMPREF0424_1149 | -